Lysine biosynthesis in an organism or community that the file does not name
Subsystem of FSW8-bin-2_model_KBase_model (celawson87/reverseEcology), a genome-scale metabolic model of an organism or community that the file does not name. It holds 5 reactions and 4 genes.
The model file names no subsystems; reactions are grouped by the subsystem or pathway that their identifiers have in BiGG, VMH, KEGG or MetaCyc, so a group may be only a fragment of its pathway.

1. LL-2,6-Diaminoheptanedioate 2-epimerase, EC 5.1.1.7
   LL-2,6-Diaminopimelate ⇌ meso-2,6-Diaminopimelate  (cytosol_0)
   Genes: FSW8-bin-2.genome.CDS.1996

2. UDP N acetylmuramoyl L alanyl D glutamate L meso 2 6 diaminoheptanedioate gamma ligase ADP forming, EC 6.3.2.13
   ATP + meso-2,6-Diaminopimelate + UDP-N-acetylmuramoyl-L-alanyl-D-glutamate → ADP + Phosphate + H+ + UDP-N-acetylmuramoyl-L-alanyl-D-gamma-glutamyl-meso-2-6-diaminopimelate  (cytosol_0)
   Genes: FSW8-bin-2.genome.CDS.1607

3. meso 2 6 diaminoheptanedioate carboxy lyase L lysine forming, EC 4.1.1.20
   H+ + meso-2,6-Diaminopimelate → CO2 + L-Lysine  (cytosol_0)
   Genes: FSW8-bin-2.genome.CDS.1428

4. rxn03012, EC 3.5.99.-
   L-2-Amino-6-oxopimelate → H2O + H+ + tetrahydrodipicolinate  (cytosol_0)
   Genes: unknown gene

5. Succinyl CoA 2 3 4 5 tetrahydropyridine 2 6 dicarboxylate N succinyltransferase, EC 2.3.1.117
   CoA + N-Succinyl-L-2-amino-6-oxopimelate → H2O + Succinyl-CoA + tetrahydrodipicolinate  (cytosol_0)
   Genes: ((FSW8-bin-2.genome.CDS.2481)) or ((FSW8-bin-2.genome.CDS.2481))